Exchange/demand reaction in Cutibacterium acnes HL038PA1
Subsystem of AGORA2 Cutibacterium acnes HL038PA1, a genome-scale metabolic model of Cutibacterium acnes HL038PA1, version 2.01. It holds 484 reactions and 112 genes.

1. Demand for ATP, Cytosolic (DM_atp_c_)
   ATP + H2O -> ADP + H+ + phosphate  (cytosol)

2. DNA replication (dreplication)
   -> DNA replication  (cytosol)
   Genes: (WP_002519783.1 or HMPREF9583_RS07950) and HMPREF9583_RS0111695 and unknown genes and (WP_002515607.1 or HMPREF9583_RS04225) and unknown gene and HMPREF9583_RS07910 and HMPREF9583_RS03260 and (HMPREF9583_RS01025 or HMPREF9583_RS07335 or WP_002517034.1 or WP_002532394.1) and unknown genes and HMPREF9583_RS09060 and HMPREF9583_RS03805 and HMPREF9583_RS06850 and HMPREF9583_RS07945 and (HMPREF9583_RS07905 or WP_002515747.1) and HMPREF9583_RS03790 and unknown genes and HMPREF9583_RS00960 and HMPREF9583_RS03040 and (HMPREF9583_RS09225 or WP_002519968.1)

3. Protein biosynthesis (pbiosynthesis)
   -> Protein biosynthesis  (cytosol)
   Genes: HMPREF9583_RS06980 and HMPREF9583_RS06455 and HMPREF9583_RS03125 and HMPREF9583_RS07195 and HMPREF9583_RS03390 and HMPREF9583_RS07225 and HMPREF9583_RS00145 and (WP_002517988.1 or HMPREF9583_RS0111905) and HMPREF9583_RS09110 and HMPREF9583_RS03140 and HMPREF9583_RS06425 and (HMPREF9583_RS00345 or HMPREF9583_RS01865) and unknown gene and HMPREF9583_RS07185 and HMPREF9583_RS07340 and HMPREF9583_RS03395 and HMPREF9583_RS04505 and HMPREF9583_RS03620 and HMPREF9583_RS07330 and HMPREF9583_RS06335 and HMPREF9583_RS06445 and HMPREF9583_RS02510 and HMPREF9583_RS06415 and unknown gene and HMPREF9583_RS06460 and unknown gene and HMPREF9583_RS00015 and HMPREF9583_RS00605 and HMPREF9583_RS06450 and HMPREF9583_RS00180 and HMPREF9583_RS06375 and HMPREF9583_RS04790 and (HMPREF9583_RS09305 or WP_002518698.1) and HMPREF9583_RS06365 and HMPREF9583_RS01700 and HMPREF9583_RS06370 and HMPREF9583_RS00030 and HMPREF9583_RS03170 and HMPREF9583_RS06510 and HMPREF9583_RS08935 and HMPREF9583_RS0112050 and (HMPREF9583_RS01880 or HMPREF9583_RS00240) and HMPREF9583_RS04530 and HMPREF9583_RS06630 and HMPREF9583_RS07230 and HMPREF9583_RS06440 and (HMPREF9583_RS01870 or HMPREF9583_RS07140) and HMPREF9583_RS00375 and HMPREF9583_RS00020 and HMPREF9583_RS06405 and (HMPREF9583_RS06430 or HMPREF9583_RS01875) and (HMPREF9583_RS01860 or HMPREF9583_RS02750) and HMPREF9583_RS06435 and HMPREF9583_RS06395 and unknown gene and HMPREF9583_RS06385 and HMPREF9583_RS00025 and HMPREF9583_RS03385 and HMPREF9583_RS06410 and HMPREF9583_RS06380 and HMPREF9583_RS09845 and HMPREF9583_RS07325 and (HMPREF9583_RS01685 or HMPREF9583_RS06505) and HMPREF9583_RS00820 and HMPREF9583_RS06625 and HMPREF9583_RS07190 and HMPREF9583_RS06520 and HMPREF9583_RS06400 and HMPREF9583_RS07275 and HMPREF9583_RS06515 and unknown gene and HMPREF9583_RS07900 and HMPREF9583_RS06360 and HMPREF9583_RS06390 and HMPREF9583_RS04785 and HMPREF9583_RS06530 and HMPREF9583_RS06420

4. RNA transcription (rtranscription)
   -> RNA transcription  (cytosol)
   Genes: unknown gene and HMPREF9583_RS07205 and HMPREF9583_RS00165 and unknown gene and HMPREF9583_RS07655 and HMPREF9583_RS07200 and HMPREF9583_RS12495 and HMPREF9583_RS06525 and unknown gene and HMPREF9583_RS00470 and unknown gene and (HMPREF9583_RS00235 or WP_002520215.1) and HMPREF9583_RS03855

Boundary reactions, cytosol, leaves the system: 4-Hydroxy-benzyl alcohol; 5-deoxyribose; 5-Methylthio-D-ribose; S-Adenosyl-4-methylthio-2-oxobutanoate; Hydroquinone; Sodium; Biotin; 5-Deoxyadenosine; L-homocysteine; teichuronic acid (GlcA + GalNac, 45 repeating unit); [ThiS protein].

Boundary reactions, cytosol, both ways: 4,5-dihydroxy-2,3-pentanedione; Produced biomass; Peptidoglycan polymer (n-1 subunits); Sulfur; Thiocarboxy-[ThiS protein].

Boundary reactions, extracellular space, both ways: 1-hydroxy S-ibuprofen; 1-hydroxy S-ibuprofen-glucuronide; 1-OH-midazolam-glucuronide; 1-OH-midazolam; 2-Demethylmenaquinone 8; 2-hydroxy-atorvastatin-acid / ortho-hydroxy-atorvastatin acid; 2-hydroxy-atorvastatin-acyl-glucuronide; 2-hydroxy-atorvastatin-lactone / ortho-hydroxy-atorvastatin lactone; 2-hydroxy-atorvastatin-lactone-glucuronide; 2-hydroxy-S-ibuprofen; 2-hydroxy S-ibuprofen-glucuronide; 2-Hydroxycarbamazepine; 2-Hydroxy Carbamazepine Glucuronide; 2-Hydroxymetronidazole; 2-Hydroxymetronidazole Glucuronide; 3-hydroxy S-ibuprofen; 3-hydroxy S-ibuprofen-glucuronide; 3-methoxy-acetaminophen; 3-Hydroxycarbamazepine; 3-Hydroxy Carbamazepine Glucuronide; 3-Hydroxydesloratadine; 3-Hydroxydesloratadine Glucuronide; 3-Hydroxy N-Desethylamiodarone (3-Hydroxy_MDEA) (M8); 3-Hydroxy N-Desethylamiodarone Glucuronide (3-Hydroxy_MDEA_Glc) (M15); 3-Hydroxymorphinan; 3-Hydroxymorphinan O-Glucuronide; 4-Amino-5-hydroxymethyl-2-methylpyrimidine; 4-Dehydroxytempol; 4-Dehydroxytempol 1-O-Glucuronide; 4-OH-midazolam-glucuronide; 4-Hydroxydiclofenac; 4-Hydroxydiclofenac Glucuronide; 4-Hydroxybenzyl Ketoprofen; 4-Hydroxybenzyl Ketoprofen Glucuronide; 4-Hydroxy Levamisole (M1); 4-Hydroxy Levamisole Glucuronide; 4-Hydroxymethamphetamine; 4-Hydroxymethamphetamine Glucuronide; 4-Hydroxypropanolol; 4-Hydroxypropranolol Glucuronide; 4-Hydroxytriazolam; 4-Hydroxy Triazolam Glucuronide; 4-Hydroxyvoriconazole; 4-Hydroxyvoriconazole Glucuronide; 4-OH-midazolam; 5-Hydroxy-Sulfapyridine; 5-Hydroxy-Sulfapyridine-O-Glucuronide; 5-hydroxy-fluvastatin; 5-hydroxy-fluvastatin-glucuronide; 6-beta-OH-gliclazide; 6-beta-OH-gliclazide-glucuronide; 6-hydroxy-fluvastatin; 6-hydroxy-fluvastatin-glucuronide; 7-beta-OH-gliclazide; 7-beta-OH-gliclazide-glucuronide; 7-hydroxy-Efavirenz; 7-hydroxy-Efavirenz Glucuronide; 8,14-Dihydroxyefavirenz; 8,14-Dihydroxyefavirenz Glucuronide; 8-hydroxy-Efavirenz; 8-hydroxy-Efavirenz Glucuronide; chenodeoxycholate; N-Hydroxylated Phenacetin; N-Hydroxylated Phenacetin Glucuronide; R-6-Hydroxywarfarin; R-6-Hydroxywarfarin Glucuronate; R-7-Hydroxywarfarin; R-7-Hydroxy Warfarin Glucuronate; R-8-Hydroxywarfarin; R-8-Hydroxywarfarin Glucuronate; S-4-Hydroxywarfarin; S-4-Hydroxywarfarin Glucuronate; S-6-Hydroxywarfarin; S-6-Hydroxywarfarin Glucuronate; Acetate; Acetyl 4-Aminobenzoylglycine; Acetyl 4-Aminobenzoylglycine Glucuronide; N-acetyl-D-glucosamine; acetaminophen/ paracetamol; Acetaminophen Glucuronide; Acetaminophen glucuronide; (R)-Acetoin; Adenine; Adenosylcobalamin; D-alanine; L-alanine; L-alanyl-L-aspartate; L-alanyl-L-glutamine; L-alanyl-L-glutamate; L-alanylglycine; L-alanyl-L-histidine; L-alanyl-L-leucine; L-alanyl-L-threonine; Allantoin; 4-Hydroxyalprazolam; 4-Hydroxyalprazolam Glucuronide; Alpha-Hydroxyalprazolam; Alpha-Hydroxyalprazolam Glucuronide; Desmethylalfentanil (AM14); Desmethylalfentanil Glucuronide (AM14 Glucuronide); AM1c (cyclosporine); AM1c-glucuronide (cyclosporine); N-(4-Hydroxyphenyl)Propanamide (AM5); N-(4-Hydroxyphenyl)Propanamide Glucuronide (AM5 Glucuronide); Desmethylnoralfentanil (AM6); Desmethylnoralfentanil Glucuronide (AM6 Glucuronide); Amiodarone; Carboxylamiodarone (M12); Carboxylamiodarone Glucuronide (M19); Amiodarone Glucuronide (M16); 4-Aminobenzoylglycine; 4-Aminobenzoylglycine Glucuronide; Oxidation Product Of M3 M6; Amantadine M6 Glucuronide; D-Arabinose; Arbutin; L-arginine; L-asparagine; atorvastatin-acid; atorvastatin-acyl-glucuronide / G2; atorvastatin-ether-glucuronide -G1; atorvastatin-lactone; atorvastatin-lactone-ether-glucuronide / G3; (Bis-(P-Hydroxyphenyl)-Pyridyl-2-Methane; Bis-(P-Hydroxy-Phenyl)-Pyridyl-2-Methane Glucuronide; BILR 355; BILR M10; BILR M12; BILR M14; BILR M15; BILR M16; BILR M7; Bosentan; Bosentan Glucuronide; Biotin; benzoate; Benzoic Acid Glucuronide; calcium(2+); S-carboxy ibuprofen; S-carboxy ibuprofen glucuronide; Cob(I)alamin; Cob(II)alamin; Carbamazepine; Carbamazepine Glucuronide; Cadmium; CD6168; CD6168 Glucuronide; cellobiose; L-cysteinylglycine; Chloramphenicol.

Boundary reactions, extracellular space, both ways: Chloramphenicol 3-Glucuronide; Cholate; Citrate; Chloride; Celecoxib; Carboxycelecoxib; Carboxycelecoxib Glucuronide; Celecoxib Glucuronide; Clopidogrel Carboxylic Acid; Clopidogrel Acyl-Beta-D-Glucuronide; Carbon dioxide; Co2+; cerivastatin-M1; cerivastatin-M23; cytosine; Cu2+; cerivastatin-M1-glucuronide; cerivastatin-M23-glucuronide; L-cysteine; Deaminated Amiodarone (M5); Deaminated Amiodarone Glucuronide (M14); Diclofenac; Diclofenac Acyl Glucuronide; deoxycholic acid; Di-N-Desethylamiodarone (DDEA); Di-N-Desethylamiodarone Glucuronide Conjugate (DDEA_Glc); Desmethylastemizole; Desmethylastemozole Glucuronide; Gemcitabine; 2,2-Difluorodeoxyuridine; glycochenodeoxycholate; Digoxin; Digoxin 16-Glucuronide; Deleobuvir; Deleobuvir Glucuronide; Dimethyl sulfide; Dimethyl sulfoxide; 5-O-Desmethyl Donepezil; 6-O-Desmethyldonepezil; Donepezil Metabolite M11; Donepezil Metabolite M12; Donepezil Metabolite M13; Donepezil Metabolite M14; Donepezil Metabolite M9; Etravarine Dihydroxylated (M4, M5, M6); Etravarine Dihydroxylated Glucuronide; Dihydroxyvoriconazole; Dihydroxyvoriconazole Glucuronide; 2-deoxy-D-ribose; Dextrorphan; Dextrorphan O-Glucuronide; Efavirenz; Efavirenz Glucuronide; Eltrombopag; Eltrombopag Glucuronide (M2); Eltrombopag M3 (Glucuronide Conjugate); Eltrombopag M4 (Glucuronide Conjugate); Estradiol c; 17beta-estradiol 3-glucosiduronic acid; Estriol c; 16-Glucuronide-estriol; Estrone cytosol; estrone 3-glucosiduronic acid; Ezetimibe; Ezetimibe Glucuronide; Fe2+; Fe3+; Formate; D-Fructose; fluvastatin; fluvstatin-glucuronide; des-isopropyl-dihydro-fluvastatin-tetranor; des-isopropyl-dihydro-fluvastatin-tetranor-glucuronide; D-Galactose; galactitol; D-Glucosamine; glycolaldehyde; glycocholate; glucuronide-conjugate of 3-methoxy-acetaminophen; D-glucose; D-glucuronate; Galantamine; Galantamine Glucuronide; Glycine; Glycyl-L-asparagine; Glycyl-L-aspartate; glycine betaine; Glycerol; Glycerol 3-phosphate; Gly-Cys; Glycyl-L-glutamine; Glycyl-L-glutamate; Glycylleucine; Glycyl-L-methionine; Glycylphenylalanine; Glycylproline; Glycyl-L-tyrosine; Gemfibrozil; Gemfibrozil 1-O-Beta-Glucuronide; Gemfibrozil M1 (4-Ring Hydroxylated Metabolite); Gemfibrozil M2 (Benzyl Alcohol Metabolite); Gemfibrozil M3 (Benzoic Acid Metabolite); M3 Glucuronide; M2 Glucuronide; M1 Glucuronide; glucuronide-thiomethyl-acetaminophen conjugate; proton; Water; Hydrogen sulfide; Hg2+; Hesperetin; Hesperetin 3,7-Diglucuronide; Hesperetin 3-O-Glucuronide (Aglycone Of Hesperidin); Hesperetin 3-O-Sulfate; Hesperetin 3-O-Glucuronide 7-Sulfate; Hesperetin 7-O-Glucuronide (Aglycone Of Hesperidin); Hesperetin 7-O-Sulfate; Hesperetin 7-O-Glucuronide 3-Sulfate; Hypoxanthine; ibuprofen-S; ibuprofen acyl glucuronide; L-isoleucine; Indomethacin; Indomethacin Glucuronide; Indole; myo-inositol; Indinavir; Indanyl Glucuronide M1; Isosorbide 5-Mononitrate; Isosorbide 5-Mononitrate 2-Beta-D-Glucuronide; potassium; Ketoprofen (2-(3-Benzoylphenyl)Propionic Acid); Ketoprofen Glucuronide; D-lactate; L-lactate; Lactulose; L-leucine; Losartan-E3174/ losartan-M6; Losartan; Losartan-N1-glucuronide; Losartan-M4 (glucuronide derivative); Losartan-N2-glucuronide / Losartan-M7; L-lysine; Maltose; Maltohexaose; maltotriose; D-Mannose; mannotriose (beta-1,4); Midazolam; Midazolam Glucuronide.

Boundary reactions, extracellular space, both ways: Midazolam-Glucuronide; D-Methionine; L-methionine; L-methionyl-L-alanine; L-methionine-R-sulfoxide; L-Methionine Sulfoxide; magnesium; Misonidazole; Misonidazole Glucuronide; Mn2+; D-Mannitol; Menaquinone 8; Morphine; Morphine 3-Glucuronide; Morphine 6-Glucuronide; Metronidazole; Metronidazole Beta-D-Glucuronide; Nitrous oxide; Sodium; Nicotinate; Nicotinamide; Ammonium; NMN; Nitric oxide; Nitrite; Nitrate; Nisoldipine (M5); Nisoldipine (M5) Glucuronide; Norverapamil; Norverapamil Glucuronide; O2; O-Desmethylepigalantamine; O-Desmethylepigalantamine Glucuronide; O-Desmethylgalantamine; O-Desmethylgalantamine Glucuronide; Etravarine Monohydroxylated (M1, M2, M3); Etravarine Monohydroxylated Glucuronide (M7); P-Hydroxyphenobarbital; Phenobarbital O-Glucuronide; Ornithine; oxalate(2-); Lead; L-phenylalanine; Protoheme; p-hydroxyphenylpropionic acid; 3-(3-Hydroxyphenyl)Propionate Glucuronide; Phenacetin Glucuronide; hydrogenphosphate; Pimelate; (R)-Pantothenate; Propionate; Diphosphate; L-proline; Probenecid; Probenecid Acyl Beta-D-Glucuronide; Prontosil; Prontosil Glucuronide; Propranolol; Propranolol Glucuronide; Paroxetine Mi; Paroxetine Mii; Paroxetine Mii Glucuronide; Paroxetine Mi Glucuronide; pitavastatin; pitavastatin-glucuronide; pravastatin; pravastatin glucuronide; Pyridoxine; R406; Lactam N-Glucuronide Of R406; R529; Glucuronide R529; Regorafenib; regorafenib-N-ß-glucuronide; Repaglinide; Repaglinide Acyl-Beta-D-Glucuronide; D-ribose; Riboflavin; SKF 104557 (N-Despropyl Ropinirole); SKF 104557 Carbamyl Glucuronide; SKF 96990; SKF 96990 Glucuronide; Hydroxy Ropinirole; SKF 89124 Glucuronide; rosuvastatin; rosuvastatin-glucuronide; Salicin; Sb-611855 (Intermediate Of M3); Sb_Y (Intermediate Of M4); D-glucitol; SCH 488128; SCH 57871; SCH 57871 Glucuronide; D-serine; L-serine; Nw 1689 (N-Dealkylated Safinamide); Nw 1689 Acyl Glucuronide; Sulfathiazole; Sulfathiazole Glucuronide; simvastatin-acyl-glucuronide; 2-Sulfamoylacetylphenol; 2-Sulfamoylacetylphenol Glucuronide; simvastatin dihydroxy acid form; SN-38; SN38 glucuronide; sulfate; Spermidine; Sulfinpyrazone; Sulfinpyrazone Glucuronide; Sulfinpyrazone Sulfone; Sulfinpyrazone Sulfone Glucuronide; Sitagliptin; Sitagliptin M3 (Ether Glucuronide Conjugate Of A Hydroxylated Derivative); Sitagliptin M4 (N-Carbomyl Glucuronide Conjugate); Stachyose; Succinate; Sucrose; N-(2-Methyl-3-Chlorophenyl)-Anthranilic Acid; Taurine; taurocholate; taurochenodeoxycholate; Taurodeoxycholic acid; Troglitazone; Troglitazone Glucuronide; Thiamin; thiomethyl-sulphoxide-conjugate-acetaminophen; Tolfenamic Acid; Tolfenamic Acid 1A; Tolfenamic Acid 1B; Tolfenamic Acid 1X; Tolfenamic Acid 2; Tolfenamic Acid 2A; Tolfenamic Acid 3; Tolfenamic Acid 4; N-(2-Hydroxymethyl-3-Chlorophenyl)-Anthranilic Acid; N-(2-Hydroxymethyl-3-Chloro-4-Hydroxyphenyl)-Anthranilic Acid; N-(2-Formyl-3-Chlorophenyl) Anthranilic Acid; N-(2-Methyl-3- Chloro-4-Hydroxyphenyl)-Anthranilic Acid; Tolfenamic Acid M4A; N-(2-Methyl-3-Chloro-5-Hydroxyphenyl)-Anthranilic Acid; Tolfenamic Acid M5A; Tolfenamic Acid M5B; N-(2-Carboxy-3-Chlorophenyl)-Anthranilic Acid; N-(2-Methyl-3-Chloro-4-Metoxyphenyl)-Anthranilic Acid; Telmisartan; Telmisartan Glucuronide; thiomethyl-conjugate-acetaminophen; Tolcapone; Tolcapone N-Acetyl Amino Metabolite; Tolcapone N-Acetyl Amino Glucuronide.

Boundary reactions, extracellular space, both ways: Tolcapone Amine Derivative; Tolcapone Amine Glucuronide; Tolcapone 3-Beta-D-Glucuronide; Tempol 1-O-Glucuronide And 4-O-Glucoside; Tempol 4-O-Glucoside; Tempol 4-O-Glucuronide; Tempol Hydroxylamine; Trehalose; L-tryptophan; thiomethyl-sulphoxide-acetaminophen-glucuronide; L-tyrosine; uracil; L-valine; Zinc.

Genes: WP_002519783.1, HMPREF9583_RS07950, HMPREF9583_RS0111695, WP_002515607.1, HMPREF9583_RS04225, HMPREF9583_RS07910, HMPREF9583_RS03260, HMPREF9583_RS01025, HMPREF9583_RS07335, WP_002517034.1, WP_002532394.1, HMPREF9583_RS09060, HMPREF9583_RS03805, HMPREF9583_RS06850, HMPREF9583_RS07945, HMPREF9583_RS07905, WP_002515747.1, HMPREF9583_RS03790, HMPREF9583_RS00960, HMPREF9583_RS03040, HMPREF9583_RS09225, WP_002519968.1, HMPREF9583_RS06980, HMPREF9583_RS06455, HMPREF9583_RS03125, HMPREF9583_RS07195, HMPREF9583_RS03390, HMPREF9583_RS07225, HMPREF9583_RS00145, WP_002517988.1, HMPREF9583_RS0111905, HMPREF9583_RS09110, HMPREF9583_RS03140, HMPREF9583_RS06425, HMPREF9583_RS00345, HMPREF9583_RS01865, HMPREF9583_RS07185, HMPREF9583_RS07340, HMPREF9583_RS03395, HMPREF9583_RS04505, HMPREF9583_RS03620, HMPREF9583_RS07330, HMPREF9583_RS06335, HMPREF9583_RS06445, HMPREF9583_RS02510, HMPREF9583_RS06415, HMPREF9583_RS06460, HMPREF9583_RS00015, HMPREF9583_RS00605, HMPREF9583_RS06450, HMPREF9583_RS00180, HMPREF9583_RS06375, HMPREF9583_RS04790, HMPREF9583_RS09305, WP_002518698.1, HMPREF9583_RS06365, HMPREF9583_RS01700, HMPREF9583_RS06370, HMPREF9583_RS00030, HMPREF9583_RS03170, HMPREF9583_RS06510, HMPREF9583_RS08935, HMPREF9583_RS0112050, HMPREF9583_RS01880, HMPREF9583_RS00240, HMPREF9583_RS04530, HMPREF9583_RS06630, HMPREF9583_RS07230, HMPREF9583_RS06440, HMPREF9583_RS01870, HMPREF9583_RS07140, HMPREF9583_RS00375, HMPREF9583_RS00020, HMPREF9583_RS06405, HMPREF9583_RS06430, HMPREF9583_RS01875, HMPREF9583_RS01860, HMPREF9583_RS02750, HMPREF9583_RS06435, HMPREF9583_RS06395, HMPREF9583_RS06385, HMPREF9583_RS00025, HMPREF9583_RS03385, HMPREF9583_RS06410, HMPREF9583_RS06380, HMPREF9583_RS09845, HMPREF9583_RS07325, HMPREF9583_RS01685, HMPREF9583_RS06505, HMPREF9583_RS00820, HMPREF9583_RS06625, HMPREF9583_RS07190, HMPREF9583_RS06520, HMPREF9583_RS06400, HMPREF9583_RS07275, HMPREF9583_RS06515, HMPREF9583_RS07900, HMPREF9583_RS06360, HMPREF9583_RS06390, HMPREF9583_RS04785, HMPREF9583_RS06530, HMPREF9583_RS06420, HMPREF9583_RS07205, HMPREF9583_RS00165, HMPREF9583_RS07655, HMPREF9583_RS07200, HMPREF9583_RS12495, HMPREF9583_RS06525, HMPREF9583_RS00470, HMPREF9583_RS00235, WP_002520215.1, HMPREF9583_RS03855